One subsystem of Lactobacillus plantarum strain FlyG20.2.6 (Tjmoutinho/Lactobacillus), a genome-scale metabolic model of Lactiplantibacillus plantarum: 21 reactions and 18 genes.
The model file names no subsystems; reactions are grouped by the subsystem or pathway that their identifiers have in BiGG, VMH, KEGG or MetaCyc, so a group may be only a fragment of its pathway.

reaction | equation | compartment | EC | gene rule | PMID
Creatinine iminohydrolase | H2O + H+ + Creatinine <-> NH3 + N-Methylhydantoin | cytosol | 3.5.4.1, 3.5.4.21 | 1590_._609_._peg_._3051 | -
1-Pyrroline-4-hydroxy-2-carboxylate aminohydrolase (decyclizing) | NH3 + 2,5-Dioxopentanoate -> H2O + H+ + 1-Pyrroline-4-hydroxy-2-carboxylate | cytosol | 3.5.4.22 | 1590_._609_._peg_._3053 | -
gamma-glutamyl-gamma aminobutyric acid dehydrogenase | H2O + NADP + gamma-glutamyl-gamma-butyraldehyde -> NADPH + 2 H+ + gamma-Glutamyl-GABA | cytosol | 1.2.1.- | 1590_._609_._peg_._2243 | -
N2-Acetyl-L-ornithine:2-oxoglutarate aminotransferase | 2-Oxoglutarate + N-Acetylornithine <-> L-Glutamate + 2-Acetamido-5-oxopentanoate | cytosol | 2.6.1.11 | 1590_._609_._peg_._771 | -
ATP:L-glutamate 5-phosphotransferase | ATP + L-Glutamate <-> ADP + L-Glutamyl 5-phosphate | cytosol | 2.7.2.11 | 1590_._609_._peg_._311 | -
L-glutamate-5-semialdehyde:NADP+ 5-oxidoreductase (phosphorylating) | NADPH + H+ + L-Glutamyl 5-phosphate -> NADP + Phosphate + L-Glutamate5-semialdehyde | cytosol | 1.2.1.41 | 1590_._609_._peg_._312 | -
L-glutamate 5-semialdehyde dehydratase (spontaneous) | L-Glutamate5-semialdehyde -> H2O + H+ + 1-Pyrroline-5-carboxylate | cytosol | - | - | -
L-Proline:NADP+ 5-oxidoreductase | NADP + L-Proline <-> NADPH + 2 H+ + 1-Pyrroline-5-carboxylate | cytosol | 1.5.1.2 | 1590_._609_._peg_._986 | -
L-Proline:NAD+ 5-oxidoreductase | NAD + L-Proline <-> NADH + 2 H+ + 1-Pyrroline-5-carboxylate | cytosol | 1.5.1.2 | 1590_._609_._peg_._986 | -
Acetyl-CoA:L-glutamate N-acetyltransferase | Acetyl-CoA + L-Glutamate -> CoA + H+ + N-Acetyl-L-glutamate | cytosol | 2.3.1.1 | 1590_._609_._peg_._769 | -
N2-Acetyl-L-ornithine:L-glutamate N-acetyltransferase | L-Glutamate + N-Acetylornithine <-> Ornithine + N-Acetyl-L-glutamate | cytosol | 2.3.1.35 | 1590_._609_._peg_._769 | -
L-ornithine carboxy-lyase (putrescine-forming) | Ornithine + H+ -> CO2 + Putrescine | cytosol | 4.1.1.17 | 1590_._609_._peg_._1894 | -
L-Arginine:4-aminobutanoate amidinotransferase | L-Arginine + GABA <-> Ornithine + 4-Guanidinobutanoate | cytosol | 2.1.4.1 | 1590_._609_._peg_._2610 | -
Carbamoyl-phosphate:L-ornithine carbamoyltransferase | Ornithine + Carbamoylphosphate -> Phosphate + H+ + Citrulline | cytosol | 2.1.3.3 | 1590_._609_._peg_._772 | -
ATP:N-acetyl-L-glutamate 5-phosphotransferase | ATP + N-Acetyl-L-glutamate <-> ADP + n-acetylglutamyl-phosphate | cytosol | 2.7.2.8 | 1590_._609_._peg_._770 or 1590_._609_._peg_._770 | -
N-acetyl-L-glutamate-5-semialdehyde:NADP+ 5-oxidoreductase (phosphrylating) | NADPH + H+ + n-acetylglutamyl-phosphate -> NADP + Phosphate + 2-Acetamido-5-oxopentanoate | cytosol | 1.2.1.38 | 1590_._609_._peg_._768 | -
4-Guanidinobutanamide amidohydrolase | H2O + 4-Guanidinobutanamide -> NH3 + 4-Guanidinobutanoate | cytosol | 3.5.1.4 | 1590_._609_._peg_._687 | -
carbamoyl-phosphate:N2-acetyl-L-ornithine carbamoyltransferase | Carbamoylphosphate + N-Acetylornithine -> Phosphate + H+ + N-Acetyl-L-citrulline | cytosol | 2.1.3.9 | 1590_._609_._peg_._1408 or 1590_._609_._peg_._2609 or 1590_._609_._peg_._2813 | -
4-Aminobutyraldehyde:NAD+ oxidoreductase | H2O + NADP + 4-Aminobutanal -> NADPH + 2 H+ + GABA | cytosol | 1.2.1.3 | 1590_._609_._peg_._338 | -
4-aminobutanal:NAD+ 1-oxidoreductase | H2O + NAD + 4-Aminobutanal -> NADH + 2 H+ + GABA | cytosol | 1.2.1.-, 1.2.1.19, 1.2.1.3 | 1590_._609_._peg_._338 or 1590_._609_._peg_._2243 | -
rxn05126 | H2O + NAD + gamma-glutamyl-gamma-butyraldehyde -> NADH + 2 H+ + gamma-Glutamyl-GABA | cytosol | 1.2.1.- | 1590_._609_._peg_._2243 | -

Subsystem: Arginine and proline metabolism